DNA replication - Thermotoga maritima Tma200
KEGG pathway tmx03030
Organism: Thermotoga maritima Tma200 (Prokaryotes > Bacteria > Thermotogota > Thermotoga)
Projected from a reference pathway through KEGG orthologs, so not all of it need apply to this organism.
Class: Genetic Information Processing > Replication and repair

A complex network of interacting proteins and enzymes is required for DNA replication. Generally, DNA replication follows a multistep enzymatic pathway. At the DNA replication fork, a DNA helicase (DnaB or MCM complex) precedes the DNA synthetic machinery and unwinds the duplex parental DNA in cooperation with the SSB or RPA. On the leading strand, replication occurs continuously in a 5 to 3 direction, whereas on the lagging strand, DNA replication occurs discontinuously by synthesis and joining of short Okazaki fragments. In prokaryotes, the leading strand replication apparatus consists of a DNA polymerase (pol III core), a sliding clamp (beta), and a clamp loader (gamma delta complex). The DNA primase (DnaG) is needed to form RNA primers. Normally, during replication of the lagging-strand DNA template, an RNA primer is removed either by an RNase H or by the 5 to 3 exonuclease activity of DNA pol I, and the DNA ligase joins the Okazaki fragments. In eukaryotes, three DNA polymerases (alpha, delta, and epsilon) have been identified. DNA primase forms a permanent complex with DNA polymerase alpha. PCNA and RFC function as a clamp and a clamp loader. FEN 1 and RNase H1 remove the RNA from the Okazaki fragments and DNA ligase I joins the DNA.

Genes:
* THMC_0509: DNA polymerase III subunit epsilon [K02342; EC 2.7.7.7]
* THMC_0471: DNA polymerase III subunit alpha [K02337; EC 2.7.7.7]
* polC (THMC_0590): DNA polymerase III PolC [K03763; EC 2.7.7.7]
* THMC_0701: DNA polymerase III subunits gamma and tau [K02343; EC 2.7.7.7]
* THMC_0790: DNA polymerase III subunit gamma [K02343; EC 2.7.7.7]
* THMC_0182: DNA polymerase III subunit delta [K02340; EC 2.7.7.7]
* THMC_0269: DNA polymerase III subunit beta [K02338; EC 2.7.7.7]
* THMC_1778: DNA helicase [K02314; EC 5.6.2.3]
* THMC_1482: DNA primase [K02316; EC 2.7.7.101]
* THMC_0620: single-stranded DNA-binding protein [K03111]
* THMC_0937: ribonuclease HII [K03470; EC 3.1.26.4]
* THMC_1660: DNA polymerase [K02335; EC 2.7.7.7]
* ligA (THMC_0096): NAD-dependent DNA ligase LigA [K01972; EC 6.5.1.2]
